# Cardiolipin Biosynthesis CL(10:0/10:0/20:0/23:0) (SMP0175547, PW177239)

Organism: Homo sapiens
Category: Metabolic

## Summary
Cardiolipin (CL) is an important component of the inner mitochondrial membrane where it constitutes about 20% of the total lipid composition. It is essential for the optimal function of numerous enzymes that are involved in mitochondrial energy metabolism (Wikipedia). Cardiolipin biosynthesis occurs mainly in the mitochondria, but there also exists an alternative synthesis route for CDP-diacylglycerol that takes place in the endoplasmic reticulum. This second route may supplement this pathway. All membrane-localized enzymes are coloured dark green in the image. First, dihydroxyacetone phosphate (or glycerone phosphate) from glycolysis is used by the cytosolic enzyme glycerol-3-phosphate dehydrogenase [NAD(+)] to synthesize sn-glycerol 3-phosphate. Second, the mitochondrial outer membrane enzyme glycerol-3-phosphate acyltransferase esterifies an acyl-group to the sn-1 position of sn-glycerol 3-phosphate to form 1-acyl-sn-glycerol 3-phosphate (lysophosphatidic acid or LPA). Third, the enzyme 1-acyl-sn-glycerol-3-phosphate acyltransferase converts LPA into phosphatidic acid (PA or 1,2-diacyl-sn-glycerol 3-phosphate) by esterifying an acyl-group to the sn-2 position of the glycerol backbone. PA is then transferred to the inner mitochondrial membrane to continue cardiolipin synthesis. Fourth, magnesium-dependent phosphatidate cytidylyltransferase catalyzes the conversion of PA into CDP-diacylglycerol. Fifth, CDP-diacylglycerol--glycerol-3-phosphate 3-phosphatidyltransferase synthesizes phosphatidylglycerophosphate (PGP). Sixth, phosphatidylglycerophosphatase and protein-tyrosine phosphatase dephosphorylates PGP to form phosphatidylglycerol (PG). Last, cardiolipin synthase catalyzes the synthesis of cardiolipin by transferring a phosphatidyl group from a second CDP-diacylglycerol to PG. It requires a divalent metal cation cofactor.

## References
PMID 16678169, PMID 21173190, PMID 22409430, PMID 18238778, PMID 24549054, PMID 7772607, PMID 14702039, PMID 17974005